One subsystem of Bacteroides ovatus SD CMC 3f (cgj-tang/MAMBO_MCMC_run), a genome-scale metabolic model of Bacteroides ovatus SD CMC 3f: 10 reactions and 3 genes.
The model file names no subsystems; reactions are grouped by the subsystem or pathway that their identifiers have in BiGG, VMH, KEGG or MetaCyc, so a group may be only a fragment of its pathway.

reaction | equation | compartment | EC | gene rule | PMID
Peptidoglycan subunit synthesis | Peptidoglycan polymer (n-1 subunits) + proton + Undecaprenyl-diphospho-N-acetylmuramoyl-(N-acetylglucosamine)-L-ala-D-glu-meso-2,6-diaminopimeloyl-D-ala-D-ala -> Peptidoglycan polymer (n subunits) + carbon dioxide + Undecaprenyl diphosphate | cytosol | - | 0000000.0.peg.4845 or 0000000.0.peg.954 | -
myristoyl-lipoteichoic acid synthesis (n=24), linked, N-acetylglucosamine substituted | Myristoyllipoteichoic acid (n=24), linked, unsubstituted + 24 UDP-N-acetyl-alpha-D-glucosamine(2-) <-> 24 proton + Myristoyllipoteichoic acid (n=24), linked, N-acetyl-D-glucosamine + 24 UDP | cytosol | 2.7.8.- | 0000000.0.peg.1753 | -
palmitoyl-lipoteichoic acid synthesis (n=24), linked, N-acetylglucosamine substituted | Palmitoyllipoteichoic acid (n=24), linked, unsubstituted + 24 UDP-N-acetyl-alpha-D-glucosamine(2-) <-> 24 proton + Palmitoyllipoteichoic acid (n=24), linked, N-acetyl-D-glucosamine + 24 UDP | cytosol | 2.7.8.- | 0000000.0.peg.1753 | -
stearoyl-lipoteichoic acid synthesis (n=24), linked, N-acetylglucosamine substituted | Stearoyllipoteichoic acid (n=24), linked, unsubstituted + 24 UDP-N-acetyl-alpha-D-glucosamine(2-) <-> 24 proton + Stearoyllipoteichoic acid (n=24), linked, N-acetyl-D-glucosamine + 24 UDP | cytosol | 2.7.8.- | 0000000.0.peg.1753 | -
anteisopentadecanoyl-lipoteichoic acid synthesis (n=24), linked, N-acetylglucosamine substituted | Anteisopentadecanoyllipoteichoic acid (n=24), linked, unsubstituted + 24 UDP-N-acetyl-alpha-D-glucosamine(2-) <-> Anteisopentadecanoyllipoteichoic acid (n=24), linked, N-acetyl-D-glucosamine + 24 proton + 24 UDP | cytosol | 2.7.8.- | 0000000.0.peg.1753 | -
anteisoheptadecanoyl-lipoteichoic acid synthesis (n=24), linked, N-acetylglucosamine substituted | Anteisoheptadecanoyllipoteichoic acid (n=24), linked, unsubstituted + 24 UDP-N-acetyl-alpha-D-glucosamine(2-) <-> Anteisoheptadecanoyllipoteichoic acid (n=24), linked, N-acetyl-D-glucosamine + 24 proton + 24 UDP | cytosol | 2.7.8.- | 0000000.0.peg.1753 | -
isotetradecanoyl-lipoteichoic acid synthesis (n=24), linked, N-acetylglucosamine substituted | Isotetradecanoyllipoteichoic acid (n=24), linked, unsubstituted + 24 UDP-N-acetyl-alpha-D-glucosamine(2-) <-> 24 proton + Isotetradecanoyllipoteichoic acid (n=24), linked, N-acetyl-D-glucosamine + 24 UDP | cytosol | 2.7.8.- | 0000000.0.peg.1753 | -
isopentadecanoyl-lipoteichoic acid synthesis (n=24), linked, N-acetylglucosamine substituted | Isopentadecanoyllipoteichoic acid (n=24), linked, unsubstituted + 24 UDP-N-acetyl-alpha-D-glucosamine(2-) <-> 24 proton + Isopentadecanoyllipoteichoic acid (n=24), linked, N-acetyl-D-glucosamine + 24 UDP | cytosol | 2.7.8.- | 0000000.0.peg.1753 | -
isohexadecanoyl-lipoteichoic acid synthesis (n=24), linked, N-acetylglucosamine substituted | Isohexadecanoyllipoteichoic acid (n=24), linked, unsubstituted + 24 UDP-N-acetyl-alpha-D-glucosamine(2-) <-> 24 proton + Isohexadecanoyllipoteichoic acid (n=24), linked, N-acetyl-D-glucosamine + 24 UDP | cytosol | 2.7.8.- | 0000000.0.peg.1753 | -
isoheptadecanoyl-lipoteichoic acid synthesis (n=24), linked, N-acetylglucosamine substituted | Isoheptadecanoyllipoteichoic acid (n=24), linked, unsubstituted + 24 UDP-N-acetyl-alpha-D-glucosamine(2-) <-> 24 proton + Isoheptadecanoyllipoteichoic acid (n=24), linked, N-acetyl-D-glucosamine + 24 UDP | cytosol | 2.7.8.- | 0000000.0.peg.1753 | -

Genes: 0000000.0.peg.4845, 0000000.0.peg.954, 0000000.0.peg.1753

Subsystem: Cell wall biosynthesis